MetaDraft reactions bigg2v1-psd in Pseudomonas putida KT2440 (part 3 of 4)
Subsystem of MD3 (SystemsBioinformatics/pub-data), a genome-scale metabolic model of Pseudomonas putida KT2440. It holds 725 reactions and 709 genes.

reaction | equation | compartment | EC | gene rule | PMID
PGK: Phosphoglycerate kinase | 3-Phospho-D-glycerate + ATP ⇌ 3-Phospho-D-glyceroyl phosphate + ADP | cytosol | 2.7.2.3 | PP_4963 | -
TALA: Transaldolase | Glyceraldehyde 3-phosphate + Sedoheptulose 7-phosphate ⇌ D-Erythrose 4-phosphate + D-Fructose 6-phosphate | cytosol | 2.2.1.2 | PP_2168 | -
E4PD: Erythrose 4-phosphate dehydrogenase | D-Erythrose 4-phosphate + H2O + NAD+ ⇌ 4-Phospho-D-erythronate + 2 H+ + NADH | cytosol | 1.2.1.72 | PP_4964 | -
PERD: Erythronate 4-phosphate (4per) dehydrogenase | 4-Phospho-D-erythronate + NAD+ ⇌ H+ + NADH + 2-Oxo-3-hydroxy-4-phosphobutanoate | cytosol | 1.1.1.290 | PP_2117 | -
TKT2: Transketolase | D-Erythrose 4-phosphate + D-Xylulose 5-phosphate ⇌ D-Fructose 6-phosphate + Glyceraldehyde 3-phosphate | cytosol | 2.2.1.1 | PP_4965 | -
GF6PTA: Glutamine-fructose-6-phosphate transaminase | D-Fructose 6-phosphate + L-Glutamine → D-Glucosamine 6-phosphate + L-Glutamate | cytosol | 2.6.1.16 | PP_5409 | -
PGAMT: Phosphoglucosamine mutase | D-Glucosamine 1-phosphate ⇌ D-Glucosamine 6-phosphate | cytosol | 5.4.2.10 | PP_4716 | -
PGI: Glucose-6-phosphate isomerase | D-Glucose 6-phosphate ⇌ D-Fructose 6-phosphate | cytosol | 5.3.1.9 | PP_1808 | -
TPI: Triose-phosphate isomerase | Dihydroxyacetone phosphate ⇌ Glyceraldehyde 3-phosphate | cytosol | 5.3.1.1 | PP_4715 | -
TRPS3: Tryptophan synthase (indoleglycerol phosphate) | C'-(3-Indolyl)-glycerol 3-phosphate ⇌ Glyceraldehyde 3-phosphate + Indole | cytosol | 4.1.2.8, 4.2.1.20 | PP_0082 | -
TRPS2: Tryptophan synthase (indole) | Indole + L-Serine → H2O + L-Tryptophan | cytosol | 4.2.1.122, 4.2.1.20 | PP_0083 | -
AMPMS2: 4-amino-2-methyl-5-phosphomethylpyrimidine synthetase | 5-amino-1-(5-phospho-D-ribosyl)imidazole + H2O + NAD+ → 4-Amino-2-methyl-5-phosphomethylpyrimidine + 2 Formate + 3 H+ + NADH | cytosol | - | PP_4922 | -
PMPK: Phosphomethylpyrimidine kinase | 4-Amino-2-methyl-5-phosphomethylpyrimidine + ATP → 2-Methyl-4-amino-5-hydroxymethylpyrimidine diphosphate + ADP | cytosol | 2.7.4.7 | PP_4782 | -
SSALy: Succinate-semialdehyde dehydrogenase (NADP) | H2O + NADP+ + Succinic semialdehyde ⇌ 2 H+ + NADPH + Succinate | cytosol | 1.2.1.16, 1.2.1.79 | PP_0213 | -
SUCDi: Succinate dehydrogenase (irreversible) | Ubiquinone-8 + Succinate → Fumarate + Ubiquinol-8 | cytosol | - | PP_4192 and PP_4193 and PP_4190 and PP_4191 | -
SUCOAS: Succinyl-CoA synthetase (ADP-forming) | ATP + CoA + Succinate ⇌ ADP + Phosphate + Succinyl-CoA | cytosol | 6.2.1.5 | PP_4185 and PP_4186 | -
GALUi: UTP-glucose-1-phosphate uridylyltransferase (irreversible) | D-Glucose 1-phosphate + H+ + UTP ⇌ Diphosphate + UDPglucose | cytosol | 2.7.7.64, 2.7.7.9 | PP_3821 | -
NDPK2: Nucleoside-diphosphate kinase (ATP:UDP) | ATP + UDP ⇌ ADP + UTP | cytosol | 2.7.4.6 | PP_0849 | -
RNDR3: Ribonucleoside-diphosphate reductase (CDP) | CDP + Reduced thioredoxin → DCDP + H2O + Oxidized thioredoxin | cytosol | 1.17.4.1 | PP_1177 and PP_1179 | -
CYTK2: Cytidylate kinase (dCMP) | ATP + DCMP ⇌ ADP + DCDP | cytosol | 2.7.4.13, 2.7.4.14, 2.7.4.25 | PP_1771 | -
NDPK7: Nucleoside-diphosphate kinase (ATP:dCDP) | ATP + DCDP ⇌ ADP + DCTP C9H12N3O13P3 | cytosol | 2.7.4.6 | PP_0849 | -
DCTPD: DCTP deaminase | DCTP C9H12N3O13P3 + H2O + H+ → DUTP + Ammonium | cytosol | 3.5.4.13 | PP_1100 | -
DUTPDP: DUTP diphosphatase | DUTP + H2O → DUMP + H+ + Diphosphate | cytosol | 3.6.1.-, 3.6.1.23, 3.6.1.9 | PP_5286 | -
NDPK6: Nucleoside-diphosphate kinase (ATP:dUDP) | ATP + DUDP ⇌ ADP + DUTP | cytosol | 2.7.4.6 | PP_0849 | -
TRDR: Thioredoxin reductase (NADPH) | H+ + NADPH + Oxidized thioredoxin → NADP+ + Reduced thioredoxin | cytosol | 1.6.4.5, 1.8.1.9 | PP_5069 or PP_0786 | -
APSR: Adenosine 5'-phosphosulfate reductase; | Adenosine 5'-phosphosulfate + Reduced thioredoxin → AMP + 2 H+ + Sulfite + Oxidized thioredoxin | cytosol | 1.8.4.10 | PP_2328 | -
RNDR1: Ribonucleoside-diphosphate reductase (ADP) | ADP + Reduced thioredoxin → DADP + H2O + Oxidized thioredoxin | cytosol | 1.17.4.1 | PP_1177 and PP_1179 | -
DADK: Deoxyadenylate kinase | ATP + DAMP ⇌ ADP + DADP | cytosol | 2.7.4.11, 2.7.4.13, 2.7.4.3 | PP_1506 | -
NDPK8: Nucleoside-diphosphate kinase (ATP:dADP) | ATP + DADP ⇌ ADP + DATP C10H12N5O12P3 | cytosol | 2.7.4.6 | PP_0849 | -
RNDR2: Ribonucleoside-diphosphate reductase (GDP) | GDP + Reduced thioredoxin → DGDP + H2O + Oxidized thioredoxin | cytosol | 1.17.4.1 | PP_1177 and PP_1179 | -
DGK1: Deoxyguanylate kinase (dGMP:ATP) | ATP + DGMP ⇌ ADP + DGDP | cytosol | 2.7.4.12, 2.7.4.13, 2.7.4.8 | PP_5296 | -
NDPK5: Nucleoside-diphosphate kinase (ATP:dGDP) | ATP + DGDP ⇌ ADP + DGTP C10H12N5O13P3 | cytosol | 2.7.4.6 | PP_0849 | -
RNDR4: Ribonucleoside-diphosphate reductase (UDP) | Reduced thioredoxin + UDP → DUDP + H2O + Oxidized thioredoxin | cytosol | 1.17.4.1 | PP_1177 and PP_1179 | -
SHSL1: O-succinylhomoserine lyase (L-cysteine) | L-Cysteine + O-Succinyl-L-homoserine → L-Cystathionine + H+ + Succinate | cytosol | 2.5.1.48 | PP_0659 or PP_4594 | -
4HTHRS: 4-Hydroxy-L-threonine synthase | H2O + O-Phospho-4-hydroxy-L-threonine → 4-Hydroxy-L-threonine + Phosphate | cytosol | 4.2.3.-, 4.2.3.1 | PP_1471 | -
HISTP: Histidinol-phosphatase | H2O + L-Histidinol phosphate → L-Histidinol + Phosphate | cytosol | 3.1.3.15 | PP_0059 | -
HISTD: Histidinol dehydrogenase | H2O + L-Histidinol + 2 NAD+ → 3 H+ + L-Histidine + 2 NADH | cytosol | 1.1.1.23 | PP_0966 | -
HISDr: Histidase r | L-Histidine → Ammonium + Urocanate | cytosol | 4.3.1.3 | PP_5032 | -
URCN: Urocanase | H2O + Urocanate → 4-Imidazolone-5-propanoate | cytosol | 4.2.1.49 | PP_5033 | -
IZPN: Imidazolonepropionase | 4-Imidazolone-5-propanoate + H2O → N-Formimidoyl-L-glutamate + H+ | cytosol | 3.5.2.7 | PP_5030 | -
FORGLUIH | N-Formimidoyl-L-glutamate + H2O + 2 H+ → N-Formyl-L-glutamate + Ammonia | cytosol | 3.5.3.13 | PP_5036 | -
NFORGLUAH: N-Formyl-L-glutamate amidohydrolase | N-Formyl-L-glutamate + H2O → Formate + L-Glutamate + 2 H+ | cytosol | 3.5.1.68 | PP_5029 | -
HISTRS: Histidyl-tRNA synthetase | ATP + L-Histidine + TRNA(His) → AMP + L-Histidyl-tRNA(His) + Diphosphate | cytosol | 6.1.1.21 | PP_0854 | -
SER_AL: SER AL | L-Serine ⇌ H+ + Ammonia + Pyruvate | cytosol | 4.3.1.15, 4.3.1.17, 4.3.1.19 | PP_5149 or PP_3446 | -
SERD_L: L-serine deaminase | L-Serine ⇌ Ammonium + Pyruvate | cytosol | 4.3.1.15, 4.3.1.17, 4.3.1.19 | PP_3144 or PP_0987 or PP_0297 | -
CHORM: Chorismate mutase | Chorismate → Prephenate | cytosol | 5.4.99.5 | PP_1769 | -
PPND: Prephenate dehydrogenase | NAD+ + Prephenate → 3-(4-Hydroxyphenyl)pyruvate + CO2 + NADH | cytosol | 1.3.1.12 | PP_1770 | -
PPNDH: Prephenate dehydratase | H+ + Prephenate → CO2 + H2O + Phenylpyruvate | cytosol | 4.2.1.51, 4.2.1.91 | PP_1769 | -
PABB | Chorismate + Ammonium → 4-amino-4-deoxychorismate + H2O | cytosol | 2.6.1.85 | PP_2329 | -
ADCL: 4-aminobenzoate synthase | 4-amino-4-deoxychorismate → 4-Aminobenzoate + H+ + Pyruvate | cytosol | 4.1.3.38 | PP_1917 | -
DHPS: Dihydropteroate synthase | 2 Amino 4 hydroxy 6 hydroxymethyl 7 8 dihydropteridine + 4-Aminobenzoate → Dihydropteroate + H2O | cytosol | - | PP_4717 | -
FOLD3: Dihydropteroate synthase | 2 Amino 4 hydroxy 6 hydroxymethyl 7 8 dihydropteridine diphosphate + 4-Aminobenzoate → Dihydropteroate + Diphosphate | cytosol | 2.5.1.15 | PP_4717 | -
ENO: Enolase | D-Glycerate 2-phosphate ⇌ H2O + Phosphoenolpyruvate | cytosol | 4.2.1.11 | PP_1612 | -
FRUpts: D-fructose transport via PEP:Pyr PTS | D-Fructose [extracellular space] + Phosphoenolpyruvate [cytosol] → D-Fructose 1-phosphate [cytosol] + Pyruvate [cytosol] | several | - | PP_0793 and PP_0795 | -
FRUK: Fructose-1-phosphate kinase | ATP + D-Fructose 1-phosphate ⇌ ADP + D-Fructose 1,6-bisphosphate + H+ | cytosol | 2.7.1.56 | PP_0794 | -
FBP: Fructose-bisphosphatase | D-Fructose 1,6-bisphosphate + H2O → D-Fructose 6-phosphate + Phosphate | cytosol | 3.1.3.11 | PP_5040 | -
PPC: Phosphoenolpyruvate carboxylase | CO2 + H2O + Phosphoenolpyruvate → H+ + Oxaloacetate + Phosphate | cytosol | 4.1.1.31 | PP_1505 | -
PYK: Pyruvate kinase | ADP + H+ + Phosphoenolpyruvate → ATP + Pyruvate | cytosol | 2.7.1.40 | PP_1362 or PP_4301 | -
PC6YM: Precorrin-6Y C5,15-methyltransferase (decarboxylating) | 2 S-Adenosyl-L-methionine + Precorrin 6B → 2 S-Adenosyl-L-homocysteine + CO2 + 2 H+ + Precorrin 8 | cytosol | 2.1.1.132 | PP_4830 | -
PC8XM: Precorrin-8X methylmutase | H+ + Precorrin 8 → Hydrogenobyrinate | cytosol | 5.4.1.2, 5.4.99.61 | PP_4828 | -
R05224: Hydrogenobyrinate  <=> Hydrogenobyrinate a,c diamide | 2 ATP + 2 L-Glutamine + H2O + Hydrogenobyrinate → 2 ADP + 2 L-Glutamate + H+ + Hydrogenobyrinate a,c diamide + Diphosphate | cytosol | - | PP_1673 | -
COCHL: Cobaltochelatase | ATP + Co2+ + H2O + Hydrogenobyrinate a,c diamide → ADP + Cob(II)yrinate a,c diamide + 2 H+ + Phosphate | cytosol | 6.6.1.2 | PP_3507 | -
CYRDAR: Cob(II)yrinic acid a,c-diamide reductase | 2 Cob(II)yrinate a,c diamide + NADH → 2 Cob(I)yrinate a,c diamide + H+ + NAD+ | cytosol | - | PP_1674 | -
CYRDAAT: Cob(I)yrinic acid a,c-diamide adenosyltransferase | ATP + Cob(I)yrinate a,c diamide + H+ → Adenosyl cobyrinate diamide + Inorganic triphosphate | cytosol | 2.5.1.17 | PP_1672 | -
ADCYRS: Adenosylcobyric acid synthase (glutamine-hydrolysing) | Adenosyl cobyrinate diamide + 4 ATP + 4 L-Glutamine + 4 H2O → Adenosyl-cobyric acid + 4 ADP + 4 L-Glutamate + 4 H+ + 4 Phosphate | cytosol | 6.3.5.10 | PP_1677 | -
ADCPS1: Adenosylcobinamide-phosphate synthase | Adenosyl-cobyric acid + 1-Aminopropan-2-ol + ATP → Adenosyl cobinamide + ADP + H+ + Phosphate | cytosol | 6.3.1.10 | PP_1675 and PP_1676 | -
ADOCBIK: Adenosyl cobinamide kinase | Adenosyl cobinamide + ATP → Adenosyl cobinamide phosphate + ADP + H+ | cytosol | 2.7.1.156 | PP_1678 | -
ACBIPGT: Adenosyl cobinamide phosphate guanyltransferase | Adenosyl cobinamide phosphate + GTP + H+ → Adenosine-GDP-cobinamide + Diphosphate | cytosol | 2.7.7.62 | PP_1678 | -
ADCPS2: Adenosylcobinamide-phosphate synthase | Adenosyl-cobyric acid + D-1-Aminopropan-2-ol O-phosphate + ATP → Adenosyl cobinamide phosphate + ADP + H+ + Phosphate | cytosol | 6.3.1.10 | PP_1675 and PP_1676 | -
PPK2: Polyphosphate kinase | ATP + Diphosphate ⇌ ADP + Inorganic triphosphate | cytosol | - | PP_5217 | -
PC6AR: Precorrin-6A reductase | H+ + NADPH + Precorrin 6A → NADP+ + Precorrin 6B | cytosol | 1.3.1.54 | PP_4832 | -
SHCHD2: Sirohydrochlorin dehydrogenase (NAD) | Dihydrosirohydrochlorin + NAD+ → H+ + NADH + Sirohydrochlorin | cytosol | 1.3.1.76 | PP_3999 | -
SHCHF: Sirohydrochlorin ferrochelatase | Fe2+ + Sirohydrochlorin → 3 H+ + Siroheme | cytosol | 4.99.1.4 | PP_3999 | -
UPPDC1: Uroporphyrinogen decarboxylase (uroporphyrinogen III) | 4 H+ + Uroporphyrinogen III → 4 CO2 + Coproporphyrinogen III | cytosol | 4.1.1.37 | PP_5074 | -
CPPPGO: Coproporphyrinogen oxidase (O2 required) | Coproporphyrinogen III + 2 H+ + O2 → 2 CO2 + 2 H2O + Protoporphyrinogen IX | cytosol | 1.3.3.3 | PP_0073 | -
SGSAD: Succinylglutamic semialdehyde dehydrogenase | H2O + NAD+ + N2-Succinyl-L-glutamate 5-semialdehyde → 2 H+ + NADH + N2-Succinyl-L-glutamate | cytosol | 1.2.1.71 | PP_4478 | -
SGDS: Succinylglutamate desuccinylase | H2O + N2-Succinyl-L-glutamate → L-Glutamate + Succinate | cytosol | 3.5.1.96 | PP_4475 | -
ICITt_kt: ICITt kt | H+ [periplasm] + Isocitrate [periplasm] ⇌ H+ [cytosol] + Isocitrate [cytosol] | several | - | PP_2057 or PP_0147 or PP_2703 | -
ICL: Isocitrate lyase | Isocitrate → Glyoxylate + Succinate | cytosol | 4.1.3.1 | PP_4116 | -
ACONTa: Aconitase (half-reaction A, Citrate hydro-lyase) | Citrate ⇌ Cis-Aconitate + H2O | cytosol | 4.2.1.3 | PP_2339 or PP_2112 | -
CITt_kt: Citrate proton symport periplasm | Citrate [periplasm] + H+ [periplasm] ⇌ Citrate [cytosol] + H+ [cytosol] | several | - | PP_0147 or PP_2057 or PP_2703 | -
PDHcr: Pyruvate dehydrogenase (dihydrolipoamide dehydrogenase) reversible | Dihydrolipoamide + NAD+ ⇌ H+ + Lipoamide + NADH | cytosol | 1.8.1.-, 1.8.1.4 | PP_5366 or PP_4187 | -
OXOADLR: 2 Oxoadipatelipoamde 2 oxidoreductase decarboxylating and acceptor succinylating | 2 Oxoadipate + H+ + Lipoamide → S-Glutaryldihydrolipoamide + CO2 | cytosol | 1.2.4.2 | PP_4188 | -
GLCOASYNT: Glutaryl CoAdihydrolipoamide S succinyltransferase | S-Glutaryldihydrolipoamide + CoA → Dihydrolipoamide + Glutaryl-CoA mitochondria | cytosol | 2.3.1.61 | PP_4189 | -
GLUTCOADHc: Glutaryl-CoA dehydrogenase (citosol) | FAD + Glutaryl-CoA mitochondria + H+ → Crotonoyl-CoA + CO2 + FADH2 | cytosol | 1.3.8.6, 1.3.99.7 | PP_0158 | -
ECOAH1: 3-hydroxyacyl-CoA dehydratase (3-hydroxybutanoyl-CoA) | (S)-3-Hydroxybutanoyl-CoA ⇌ Crotonoyl-CoA + H2O | cytosol | 4.2.1.150, 4.2.1.17, 4.2.1.55 | PP_2217 or PP_2136 | -
HSDxi: Homoserine dehydrogenase  NADH   irreversible | L-Aspartate 4-semialdehyde + H+ + NADH ⇌ L-Homoserine + NAD+ | cytosol | 1.1.1.3 | PP_1470 | -
HSK: Homoserine kinase | ATP + L-Homoserine → ADP + H+ + O-Phospho-L-homoserine | cytosol | 2.7.1.39 | PP_0121 | -
THRS: Threonine synthase | H2O + O-Phospho-L-homoserine → Phosphate + L-Threonine | cytosol | 4.2.3.1 | PP_1471 | -
THRD_L: L-threonine deaminase | L-Threonine → 2-Oxobutanoate + Ammonium | cytosol | 4.3.1.19 | PP_5149 or PP_3446 | -
THRTRS: Threonyl-tRNA synthetase | ATP + L-Threonine + TRNA(Thr) → AMP + Diphosphate + L-Threonyl-tRNA(Thr) | cytosol | 6.1.1.3 | PP_2465 | -
OXPTNDH: Glutarate-semialdehyde:NAD+ oxidoreductase | H2O + NAD+ + 5-Oxopentanoate ⇌ Glutarate + 2 H+ + NADH | cytosol | 1.2.1.20 | PP_0213 | -
ALATRS: Alanyl-tRNA synthetase | L-Alanine + ATP + TRNA(Ala) → L-Alanyl-tRNA(Ala) + AMP + Diphosphate | cytosol | 6.1.1.7 | PP_4474 | -
OCBT: Ornithine carbamoyltransferase | Carbamoyl phosphate + Ornithine ⇌ L-Citrulline + H+ + Phosphate | cytosol | 2.1.3.3 | PP_1079 or PP_1000 | -
ORNabcpp: Ornithine transport via ABC system (periplasm) | ATP [cytosol] + H2O [cytosol] + Ornithine [periplasm] → ADP [cytosol] + H+ [cytosol] + Ornithine [cytosol] + Phosphate [cytosol] | several | 3.6.3.21 | PP_4483 and PP_4484 and PP_4485 and PP_4486 | -
ORNCD: Ornithine cyclodeaminase | Ornithine → Ammonium + L-Proline | cytosol | 4.3.1.12 | PP_4431 or PP_3533 or PP_3190 | -
PROD2: Proline dehydrogenase | FAD + L-Proline → 1-Pyrroline-5-carboxylate + FADH2 + H+ | cytosol | 1.5.-.-, 1.5.99.8 | PP_4947 | -
P5CD: 1-pyrroline-5-carboxylate dehydrogenase | 1-Pyrroline-5-carboxylate + 2 H2O + NAD+ → L-Glutamate + H+ + NADH | cytosol | 1.2.1.88, 1.5.1.12 | PP_4947 | -
P5CR: Pyrroline-5-carboxylate reductase | 1-Pyrroline-5-carboxylate + 2 H+ + NADPH → NADP+ + L-Proline | cytosol | 1.5.1.2 | PP_5095 | -
PROTRS: Prolyl-tRNA synthetase | ATP + L-Proline + TRNA(Pro) → AMP + Diphosphate + L-Prolyl-tRNA(Pro) | cytosol | 6.1.1.15 | PP_1205 | -
ORNDC: Ornithine Decarboxylase | H+ + Ornithine → CO2 + Putrescine | cytosol | 4.1.1.17 | PP_0864 | -
3OXOADPt_pp: 3OXOADPt LPAREN pp RPAREN | 3-Oxoadipate [periplasm] + H+ [periplasm] ⇌ 3-Oxoadipate [cytosol] + H+ [cytosol] | several | - | PP_1378 | -
3HAD100: 3-hydroxyacyl-[acyl-carrier-protein] dehydratase (n-C10:0) | (R)-3-Hydroxydecanoyl-[acyl-carrier protein] → H2O + Trans-Dec-2-enoyl-[acyl-carrier protein] | cytosol | 2.3.1.-, 2.3.1.85, 2.3.1.86, 4.2.1.58, 4.2.1.59, 4.2.1.60, 4.2.1.61 | PP_1602 or PP_4174 | -
T2DECAI: Trans-2-decenoyl-ACP isomerase | Trans-Dec-2-enoyl-[acyl-carrier protein] ⇌ Cis-dec-3-enoyl-[acyl-carrier protein] (n-C10:1) | cytosol | - | PP_4174 | -
3HAD120: 3-hydroxyacyl-[acyl-carrier-protein] dehydratase (n-C12:0) | (R)-3-Hydroxydodecanoyl-[acyl-carrier protein] → H2O + Trans-Dodec-2-enoyl-[acyl-carrier protein] | cytosol | 2.3.1.-, 2.3.1.85, 2.3.1.86, 4.2.1.58, 4.2.1.59, 4.2.1.60, 4.2.1.61 | PP_1602 or PP_4174 | -
3HAD121: 3-hydroxyacyl-[acyl-carrier-protein] dehydratase (n-C12:1) | (R)-3-hydroxy-cis-dodec-5-enoyl-[acyl-carrier protein] → H2O + Trans-3-cis-5-dodecenoyl-[acyl-carrier protein] | cytosol | 4.2.1.61 | PP_1602 or PP_4174 | -
3HAD140: 3-hydroxyacyl-[acyl-carrier-protein] dehydratase (n-C14:0) | (R)-3-Hydroxytetradecanoyl-[acyl-carrier protein] → H2O + Trans-Tetradec-2-enoyl-[acyl-carrier protein] | cytosol | 2.3.1.-, 2.3.1.85, 2.3.1.86, 4.2.1.59, 4.2.1.61 | PP_1602 or PP_4174 | -
3HAD141: 3-hydroxyacyl-[acyl-carrier-protein] dehydratase (n-C14:1) | (R)-3-hydroxy-cis-myristol-7-eoyl-[acyl-carrier protein] → H2O + Trans-3-cis-7-myristoleoyl-[acyl-carrier protein] | cytosol | 4.2.1.61 | PP_1602 or PP_4174 | -
3HAD160: 3-hydroxyacyl-[acyl-carrier-protein] dehydratase (n-C16:0) | R-3-hydroxypalmitoyl-[acyl-carrier protein] → H2O + Trans-Hexadec-2-enoyl-[acyl-carrier protein] | cytosol | 2.3.1.-, 2.3.1.85, 2.3.1.86, 4.2.1.59, 4.2.1.61 | PP_1602 or PP_4174 | -
3HAD161: 3-hydroxyacyl-[acyl-carrier-protein] dehydratase (n-C16:1) | (R)-3-hydroxy-cis-palm-9-eoyl-[acyl-carrier protein] → H2O + Trans-3-cis-9-palmitoleoyl-[acyl-carrier protein] | cytosol | 4.2.1.61 | PP_1602 or PP_4174 | -
3HAD180: 3-hydroxyacyl-[acyl-carrier-protein] dehydratase (n-C18:0) | (R)-3-Hydroxyoctadecanoyl-[acyl-carrier protein] → H2O + Trans-octadec-2-enoyl-[acyl-carrier protein] | cytosol | 2.3.1.-, 4.2.1.-, 4.2.1.61 | PP_1602 or PP_4174 | -
3HAD181: 3-hydroxyacyl-[acyl-carrier-protein] dehydratase (n-C18:1) | (R)-3-hydroxy-cis-vacc-11-enoyl-[acyl-carrier protein] → H2O + Trans-3-cis-11-vacceoyl-[acyl-carrier protein] | cytosol | 4.2.1.61 | PP_1602 or PP_4174 | -
3HAD40: 3-hydroxyacyl-[acyl-carrier-protein] dehydratase (n-C4:0) | (3R)-3-Hydroxyacyl-[acyl-carrier protein] → But-2-enoyl-[acyl-carrier protein] + H2O | cytosol | 4.2.1.58 | PP_1602 or PP_4174 | -
3HAD60: 3-hydroxyacyl-[acyl-carrier-protein] dehydratase (n-C6:0) | (R)-3-Hydroxyhexanoyl-[acyl-carrier protein] → H2O + Trans-Hex-2-enoyl-[acyl-carrier protein] | cytosol | 2.3.1.-, 2.3.1.85, 2.3.1.86, 4.2.1.58, 4.2.1.59 | PP_1602 or PP_4174 | -
3HAD80: 3-hydroxyacyl-[acyl-carrier-protein] dehydratase (n-C8:0) | (R)-3-Hydroxyoctanoyl-[acyl-carrier protein] → H2O + Trans-Oct-2-enoyl-[acyl-carrier protein] | cytosol | 2.3.1.-, 2.3.1.85, 2.3.1.86, 4.2.1.58, 4.2.1.59, 4.2.1.61 | PP_1602 or PP_4174 | -
4CMCOAS: 4-Coumarate:Coa Ligase (AMP-Forming) | Trans 4 Hydroxycinnamate + ATP + CoA → AMP + P coumaroyl CoA C30H38N7O18P3S1 + Diphosphate | cytosol | 6.2.1.12 | PP_3356 | -
COCOAHA: Enoyl CoA hydratasealdolase | P coumaroyl CoA C30H38N7O18P3S1 + H2O → 4-Hydroxybenzaldehyde + Acetyl-CoA | cytosol | - | PP_3358 | -
VNDH_2: 4-hydroxybenzaldehyde dehydrogenase | 4-Hydroxybenzaldehyde + H2O + NAD+ → 4-Hydroxybenzoate + 2 H+ + NADH | cytosol | 1.2.1.28, 1.2.1.64 | PP_3357 | -
4HBHYOX: 4 hydroxybenzoate NADPHoxygen oxidoreductase  3 hydroxylating | 4-Hydroxybenzoate + H+ + NADPH + O2 → 3,4-Dihydroxybenzoate + H2O + NADP+ | cytosol | 1.14.13.2, 1.14.13.33 | PP_3537 | -
UHBZ1t_pp: UHBZ1t LPAREN pp RPAREN | 4-Hydroxybenzoate [periplasm] + H+ [periplasm] ⇌ 4-Hydroxybenzoate [cytosol] + H+ [cytosol] | several | - | PP_1376 | -
AASAD3: L-aminoadipate-semialdehyde dehydrogenase (NADH) | L 2 Aminoadipate 6 semialdehyde + H2O + NAD+ → L 2 Aminoadipate + 2 H+ + NADH | cytosol | 1.2.1.31 | PP_5258 | -
ABUTt2pp: 4-aminobutyrate transport in via proton symport (periplasm) | 4-Aminobutanoate [periplasm] + H+ [periplasm] → 4-Aminobutanoate [cytosol] + H+ [cytosol] | several | - | PP_4106 | -
ACONCtex: Cisaconitat transport via diffusion extracellular to periplasm | Cis-Aconitate [extracellular space] ⇌ Cis-Aconitate [periplasm] | several | - | PP_1419 | -
ACS2: Acetyl-CoA synthase (propionate) | ATP + CoA + Propionate (n-C3:0) → AMP + Propanoyl-CoA + Diphosphate | cytosol | 6.2.1.17 | PP_2351 | -
ACt2rpp: Acetate reversible transport via proton symport (periplasm) | Acetate [periplasm] + H+ [periplasm] → Acetate [cytosol] + H+ [cytosol] | several | - | PP_1188 | -
ADK1: Adenylate kinase | AMP + ATP ⇌ 2 ADP | cytosol | 2.7.4.3 | PP_1506 | -
ADNCYC: Adenylate cyclase | ATP → CAMP + Diphosphate | cytosol | 4.6.1.1 | PP_5222 | -
AMPN: AMP nucleosidase | AMP + H2O → Adenine + Alpha-D-Ribose 5-phosphate | cytosol | 3.2.2.4 | PP_4779 | -
AP4AH: Ap4A hydrolase | P1,P4-Bis(5'-adenosyl) tetraphosphate + H2O → 2 ADP + 2 H+ | cytosol | 3.6.1.41 | PP_0399 | -
ARGtex: L-arginine transport via diffusion (extracellular to periplasm) | L-Arginine [extracellular space] ⇌ L-Arginine [periplasm] | several | - | PP_1206 | -
ARGabcpp: L-arginine transport via ABC system (periplasm) | L-Arginine [periplasm] + ATP [cytosol] + H2O [cytosol] → ADP [cytosol] + L-Arginine [cytosol] + H+ [cytosol] + Phosphate [cytosol] | several | 3.6.3.21 | (PP_1297 and PP_1300 and PP_1298 and PP_1299) or (PP_4483 and PP_4484 and PP_4485 and PP_4486) | -
ASPabcpp: L-aspartate transport via ABC system (periplasm) | L-Aspartate [periplasm] + ATP [cytosol] + H2O [cytosol] → ADP [cytosol] + L-Aspartate [cytosol] + H+ [cytosol] + Phosphate [cytosol] | several | 3.6.3.21 | (PP_1297 and PP_1300 and PP_1298 and PP_1299) or (PP_1069 and PP_1068 and PP_1070 and PP_1071) | -
ASNS1: Asparagine synthase (glutamine-hydrolysing) | L-Aspartate + ATP + L-Glutamine + H2O → AMP + L-Asparagine + L-Glutamate + H+ + Diphosphate | cytosol | 6.3.5.4 | PP_1750 | -
ASNN: L-asparaginase | L-Asparagine + H2O → L-Aspartate + Ammonium | cytosol | 3.5.1.1, 3.5.1.38, 3.5.5.4 | PP_0495 | -
ASPCT: Aspartate carbamoyltransferase | L-Aspartate + Carbamoyl phosphate → N-Carbamoyl-L-aspartate + H+ + Phosphate | cytosol | 2.1.3.2 | PP_4998 | -
DHORTS: Dihydroorotase | (S)-Dihydroorotate + H2O ⇌ N-Carbamoyl-L-aspartate + H+ | cytosol | 3.5.2.3 | PP_1086 | -
ASPK: Aspartate kinase | L-Aspartate + ATP → 4-Phospho-L-aspartate + ADP | cytosol | 2.7.2.4 | PP_4473 | -
ASAD: Aspartate-semialdehyde dehydrogenase | 4-Phospho-L-aspartate + H+ + NADPH → L-Aspartate 4-semialdehyde + NADP+ + Phosphate | cytosol | 1.2.1.11 | PP_1989 | -
ASPO1: L-aspartate oxidase | L-Aspartate + H2O + O2 → Hydrogen peroxide + Ammonium + Oxaloacetate | cytosol | 1.4.3.16, 1.4.3.2 | PP_1426 | -
ASPO6: L-aspartate oxidase | L-Aspartate + O2 → Hydrogen peroxide + H+ + Iminoaspartate | cytosol | 1.4.3.16 | PP_1426 | -
ASPT: L-aspartase | L-Aspartate → Fumarate + Ammonium | cytosol | 4.3.1.1 | PP_5338 | -
ASPTRS: Aspartyl-tRNA synthetase | L-Aspartate + ATP + TRNA(Asp) → AMP + L-Aspartyl-tRNA(Asp) + Diphosphate | cytosol | 6.1.1.12, 6.1.1.23 | PP_1213 | -
ASPt2_2pp: Aspartate transport via proton symport (2 H) (periplasm) | L-Aspartate [periplasm] + 2 H+ [periplasm] → L-Aspartate [cytosol] + 2 H+ [cytosol] | several | - | PP_1188 | -
ATPS4rpp: ATP synthase (four protons for one ATP) (periplasm) | ADP [cytosol] + 4 H+ [periplasm] + Phosphate [cytosol] ⇌ ATP [cytosol] + H2O [cytosol] + 3 H+ [cytosol] | several | 3.6.3.14 | PP_5412 and PP_5413 and PP_5414 and PP_5415 and PP_5416 and PP_5417 and PP_5418 and PP_5419 | -
BZtex: Benzoate transport via diffusion (extracellular to periplasm) | Benzoate [extracellular space] ⇌ Benzoate [periplasm] | several | - | PP_3168 | -
BZt1pp: Benzoate transport in via proton symport (periplasm) | Benzoate [periplasm] + H+ [periplasm] ⇌ Benzoate [cytosol] + H+ [cytosol] | several | - | PP_3165 or PP_1188 | -
BZ12DOX: Benzoate 1,2-dioxygenase | Benzoate + H+ + NADH + O2 → Cis-1,2-Dihydroxycyclohexa-3,5-diene-1-carboxylate + NAD+ | cytosol | 1.14.12.10 | PP_3162 and PP_3163 and PP_3161 | -
BZDIOLDH: 1,2-dihydrodihydroxybenzoate dehydrogenase | Cis-1,2-Dihydroxycyclohexa-3,5-diene-1-carboxylate + NAD+ → Catechol + CO2 + NADH | cytosol | 1.3.1.25 | PP_3164 | -
CATDOX: Catechol 1,2-dioxygenase; | Catechol + O2 → Cis,cis-Muconate + 2 H+ | cytosol | 1.13.11.1 | PP_3166 or PP_3713 | -
MUCCYCI: Muconate cycloisomerase | Cis,cis-Muconate + H+ ⇌ Mucolactone | cytosol | 5.5.1.1 | PP_3715 | -
CAFFCOA: Feruloyl coenzyme A synthetase  AMP forming | 3,4-Dihydroxy-trans-cinnamate + ATP + CoA → AMP + Caffeoyl-CoA + Diphosphate | cytosol | 6.2.1.12 | PP_3356 | -
CACOAHA: Enoyl CoA hydratasealdolase | Caffeoyl-CoA + H2O → 3,4-dihydroxybenzaldehyde + Acetyl-CoA | cytosol | - | PP_3358 | -
VNDH_3: VNDH 3 | 3,4-dihydroxybenzaldehyde + H2O + NAD+ → 3,4-Dihydroxybenzoate + 2 H+ + NADH | cytosol | - | PP_3357 | -
CAT: Catalase | 2 Hydrogen peroxide → 2 H2O + O2 | cytosol | 1.11.1.21, 1.11.1.6 | PP_0115 or PP_2887 or PP_0481 | -
CBMKr: Carbamate kinase | ATP + CO2 + Ammonium ⇌ ADP + Carbamoyl phosphate + 2 H+ | cytosol | 2.7.2.2 | PP_0999 | -
CBPS: Carbamoyl-phosphate synthase (glutamine-hydrolysing) | 2 ATP + L-Glutamine + H2O + Bicarbonate → 2 ADP + Carbamoyl phosphate + L-Glutamate + 2 H+ + Phosphate | cytosol | 6.3.5.5 | PP_4724 and PP_4723 | -
CHLabcpp: Choline transport via ABC system (periplasm) | ATP [cytosol] + Choline [periplasm] + H2O [cytosol] → ADP [cytosol] + Choline [cytosol] + H+ [cytosol] + Phosphate [cytosol] | several | - | (PP_0871 or PP_0869) and PP_0870 and PP_0868 | -
CHOLD: Choline dehydrogenase | Choline + NAD+ → Betaine aldehyde + H+ + NADH | cytosol | 1.1.1.-, 1.1.1.1 | PP_5064 | -
BETALDHx: Betaine-aldehyde dehydrogenase | Betaine aldehyde + H2O + NAD+ → Glycine betaine + 2 H+ + NADH | cytosol | 1.2.1.8 | PP_5063 | -
CHLt2pp: Choline transport via proton symport (periplasm) | Choline [periplasm] + H+ [periplasm] → Choline [cytosol] + H+ [cytosol] | several | - | PP_5061 | -
CHOLS_ex: CHOLS LPAREN ex RPAREN | Choline sulfate [extracellular space] ⇌ Choline sulfate [periplasm] | several | - | PP_1654 | -
CHOLSabc: Choline sulfate ABC transporter | ATP [cytosol] + Choline sulfate [periplasm] + H2O [cytosol] → ADP [cytosol] + Choline sulfate [cytosol] + H+ [cytosol] + Phosphate [cytosol] | several | - | ((PP_0871 or PP_0869) and PP_0870 and PP_0868) or (PP_0075 and PP_0076) | -
CHOLSH: CHOLINE-SULFATASE-RXN | Choline sulfate + H2O → Choline + H+ + Sulfate | cytosol | 3.1.6.6 | PP_0077 | -
SADT: Sulfate adenylyltransferase | ATP + H+ + Sulfate → Adenosine 5'-phosphosulfate + Diphosphate | cytosol | 2.7.7.4 | PP_1304 and PP_1303 | -
SO4t4_2: Sulfate transport via sodium symport | 2 Sodium [extracellular space] + Sulfate [extracellular space] ⇌ 2 Sodium [cytosol] + Sulfate [cytosol] | several | - | PP_3931 | -
CITtex: Citrate transport via diffusion (extracellular to periplasm) | Citrate [extracellular space] ⇌ Citrate [periplasm] | several | - | PP_1419 | -
COALDDH: Coniferyl aldehyde dehydrogenase | Coniferyl aldehyde + H2O + NAD+ → Ferulate + 2 H+ + NADH | cytosol | 1.2.1.68 | PP_5120 | -
FERULCOAS: Feruloyl coenzyme A synthetase  AMP forming | ATP + CoA + Ferulate → AMP + Feruloyl-CoA + Diphosphate | cytosol | 6.2.1.12, 6.2.1.34 | PP_3356 | -
FCOAHA: Enoyl coa hydratasealdolase | Feruloyl-CoA + H2O → Acetyl-CoA + Vanillin | cytosol | 4.1.2.41 | PP_3358 | -
VNDH: VanillinNAD oxidoreductase | H2O + NAD+ + Vanillin → 2 H+ + NADH + Vanillate | cytosol | 1.2.1.67 | PP_3357 | -
VANKpp: Vanillateproton symport transport | H+ [periplasm] + Vanillate [periplasm] ⇌ H+ [cytosol] + Vanillate [cytosol] | several | - | PP_3740 | -
VNTDM: Vanillateoxygen oxidoreductase  demethylating | H+ + NADH + O2 + Vanillate → 3,4-Dihydroxybenzoate + Formaldehyde + H2O + NAD+ | cytosol | 1.14.13.82 | PP_3737 and PP_3736 | -
VNLNpp: Vanillinproton symport transport | H+ [periplasm] + Vanillin [periplasm] ⇌ H+ [cytosol] + Vanillin [cytosol] | several | - | PP_3740 | -
CRNabcpp: L-carnitine transport via ABC system (periplasm) | ATP [cytosol] + L-Carnitine [periplasm] + H2O [cytosol] → ADP [cytosol] + L-Carnitine [cytosol] + H+ [cytosol] + Phosphate [cytosol] | several | - | (PP_0871 or PP_0869) and PP_0870 and PP_0868 | -
CYSabcpp: L-cysteine uptake via ABC system (periplasm) | ATP [cytosol] + L-Cysteine [periplasm] + H2O [cytosol] → ADP [cytosol] + L-Cysteine [cytosol] + H+ [cytosol] + Phosphate [cytosol] | several | 3.6.3.21 | PP_0225 and PP_0226 and PP_0227 | -
CYTBDpp: Cytochrome oxidase bd (ubiquinol-8: 2 protons) (periplasm) | 2 H+ [cytosol] + 0.5 O2 [cytosol] + Ubiquinol-8 [cytosol] → H2O [cytosol] + 2 H+ [periplasm] + Ubiquinone-8 [cytosol] | several | - | PP_4651 and PP_4650 | -
CYTBO3_4pp: Cytochrome oxidase bo3 (ubiquinol-8: 4 protons) (periplasm) | 4 H+ [cytosol] + 0.5 O2 [cytosol] + Ubiquinol-8 [cytosol] → H2O [cytosol] + 4 H+ [periplasm] + Ubiquinone-8 [cytosol] | several | - | PP_0815 and PP_0814 and PP_0813 and PP_0812 | -
D_LACt2pp: D-lactate transport via proton symport (periplasm) | H+ [periplasm] + D-Lactate [periplasm] ⇌ H+ [cytosol] + D-Lactate [cytosol] | several | - | PP_4735 | -
DHAD1: Dihydroxy-acid dehydratase (2,3-dihydroxy-3-methylbutanoate) | (R)-2,3-Dihydroxy-3-methylbutanoate → 3-Methyl-2-oxobutanoate + H2O | cytosol | 4.2.1.9 | PP_5128 | -
DURAD: Dihydrouracil dehydrogenase (NADP) | 5,6-dihydrouracil + NADP+ ⇌ H+ + NADPH + Uracil | cytosol | 1.3.1.2 | PP_4038 | -
ECOAH2: 3-hydroxyacyl-CoA dehydratase (3-hydroxyhexanoyl-CoA) | (S)-3-Hydroxyhexanoyl-CoA ⇌ H2O + Trans-Hex-2-enoyl-CoA | cytosol | 4.2.1.17, 4.2.1.74 | PP_2217 or PP_2136 | -
ECOAH3: 3-hydroxyacyl-CoA dehydratase (3-hydroxyoctanoyl-CoA) | (S)-3-Hydroxyoctanoyl-CoA ⇌ H2O + Trans-Oct-2-enoyl-CoA | cytosol | 4.2.1.17, 4.2.1.74 | PP_2136 or PP_2217 | -
ECOAH4: 3-hydroxyacyl-CoA dehydratase (3-hydroxydecanoyl-CoA) | (S)-3-Hydroxydecanoyl-CoA ⇌ Trans-Dec-2-enoyl-CoA + H2O | cytosol | 4.2.1.17, 4.2.1.74 | PP_2136 or PP_2217 | -
ECOAH5: 3-hydroxyacyl-CoA dehydratase (3-hydroxydodecanoyl-CoA) | (S)-3-Hydroxydodecanoyl-CoA ⇌ Trans-Dodec-2-enoyl-CoA + H2O | cytosol | 4.2.1.17, 4.2.1.74 | PP_2217 or PP_2136 | -
ECOAH6: 3-hydroxyacyl-CoA dehydratase (3-hydroxytetradecanoyl-CoA) | (S)-3-Hydroxytetradecanoyl-CoA ⇌ H2O + Trans-Tetradec-2-enoyl-CoA | cytosol | 4.2.1.17, 4.2.1.74 | PP_2217 or PP_2136 | -
ECOAH7: 3-hydroxyacyl-CoA dehydratase (3-hydroxyhexadecanoyl-CoA) | (S)-3-Hydroxyhexadecanoyl-CoA ⇌ H2O + Trans-Hexadec-2-enoyl-CoA | cytosol | 4.2.1.17, 4.2.1.74 | PP_2217 or PP_2136 | -
ETHSO3tex: Ethanesulfonate transport via diffusion (extracellular to periplasm) | Ethanesulfonate [extracellular space] ⇌ Ethanesulfonate [periplasm] | several | - | PP_0234 | -
FACOAL100t2pp: Fatty-acid-CoA ligase (decanoate transport via vectoral Co-A coupling) | ATP [cytosol] + CoA [cytosol] + Decanoate (n-C10:0) [periplasm] + H+ [periplasm] → AMP [cytosol] + Decanoyl-CoA (n-C10:0CoA) [cytosol] + H+ [cytosol] + Diphosphate [cytosol] | several | - | PP_4549 or PP_2213 or PP_4550 | -
FACOAL120t2pp: Fatty-acid-CoA ligase (dodecanoate transport via vectoral Co-A coupling) | ATP [cytosol] + CoA [cytosol] + Dodecanoate (n-C12:0) [periplasm] + H+ [periplasm] → AMP [cytosol] + Dodecanoyl-CoA (n-C12:0CoA) [cytosol] + H+ [cytosol] + Diphosphate [cytosol] | several | - | PP_2213 or PP_4549 or PP_4550 | -
FACOAL140t2pp: Fatty-acid-CoA ligase (tetradecanoate transport via vectoral Co-A coupling) | ATP [cytosol] + CoA [cytosol] + H+ [periplasm] + Tetradecanoate (n-C14:0) [periplasm] → AMP [cytosol] + H+ [cytosol] + Diphosphate [cytosol] + Tetradecanoyl-CoA (n-C14:0CoA) [cytosol] | several | - | PP_2213 or PP_4549 or PP_4550 | -
FACOAL160t2pp: Fatty-acid-CoA ligase (hexadecanoate transport via vectoral Co-A coupling) | ATP [cytosol] + CoA [cytosol] + H+ [periplasm] + Hexadecanoate (n-C16:0) [periplasm] → AMP [cytosol] + H+ [cytosol] + Palmitoyl-CoA (n-C16:0CoA) [cytosol] + Diphosphate [cytosol] | several | - | PP_2213 or PP_4549 or PP_4550 | -
FACOAL60t2pp: Fatty-acid-CoA ligase (hexanoate transport via vectoral Co-A coupling) | ATP [cytosol] + CoA [cytosol] + H+ [periplasm] + Hexanoate (n-C6:0) [periplasm] → AMP [cytosol] + H+ [cytosol] + Hexanoyl-CoA (n-C6:0CoA) [cytosol] + Diphosphate [cytosol] | several | - | PP_2213 or PP_4549 or PP_4550 | -